# Taurine and hypotaurine metabolism - Psychrobacter sp. G
KEGG pathway pso00430
Organism: Psychrobacter sp. G (Prokaryotes > Bacteria > other Gammaproteobacteria > Psychrobacter)
Projected from a reference pathway through KEGG orthologs, so not all of it need apply to this organism.
Class: Metabolism > Metabolism of other amino acids

## Phosphate acetyltransferase-acetate kinase pathway, acetyl-CoA => acetate (module M00579, complete in this genome)
1) Acetyl-CoA <=> Acetyl phosphate. Acetyl-CoA + Orthophosphate <=> CoA + Acetyl phosphate (R00230, EC 2.3.1.8). Catalysed by phosphate acetyltransferase: PSYCG_01305.
2) Acetyl phosphate <=> Acetate. ATP + Acetate <=> ADP + Acetyl phosphate (R00315, EC 2.7.2.1). Catalysed by acetate kinase: PSYCG_01310.

## Further reactions
- Taurine => 5-L-Glutamyl-taurine. (5-L-Glutamyl)-peptide + Taurine <=> Peptide + 5-L-Glutamyl-taurine (R01687, EC 2.3.2.2). Catalysed by gamma-glutamyltranspeptidase / glutathione hydrolase: PSYCG_06395.

## Compounds on the reference map, across all species
Pyruvate; Acetyl-CoA; L-Glutamate; 2-Oxoglutarate; Acetate; L-Alanine; Acetaldehyde; Sulfite; L-Cysteine; Acetyl phosphate; Taurine; L-Cysteate; Hypotaurine; Sulfoacetaldehyde; 3-Sulfino-L-alanine; Cysteamine; Taurocyamine; N-Phosphotaurocyamine; Taurocholate; 2-Hydroxyethanesulfonate; 5-L-Glutamyl-taurine; Aminoacetaldehyde; Sulfoacetate; Sulfoacetyl-CoA

## Modules complete in this genome
- Phosphate acetyltransferase-acetate kinase pathway, acetyl-CoA => acetate (M00579)

## Related pathways
- Cysteine and methionine metabolism; Cyanoamino acid metabolism; Glutathione metabolism; Pyruvate metabolism; Sulfur metabolism
